One subsystem of AGORA2 Helicobacter pylori Hp A 27, a genome-scale metabolic model of Helicobacter pylori Hp A 27, version 2.01: 10 reactions and 18 genes.
Reactions are grouped by the subsystem they have in other AGORA2 strains.

- Amide + Water <=> R total + Ammonium in the cytoplasm. Amide hydrolase, encoded by DV47_RS06110.
- 2,3-bisphosphonato-D-glycerate(5-) + ATP + proton <=> ADP + Cyclic 2,3-bisphospho-D-glycerate + hydrogenphosphate in the cytoplasm. cyclic 2,3-diphosphoglycerate synthase, encoded by DV47_RS04695.
- L-arginine + Glyceraldehyde 3-phosphate <=> proton + L-N2-(2-Carboxyethyl)arginine + hydrogenphosphate in the cytoplasm. D-Glyceraldehyde 3-phosphate phosphatase, encoded by WP_000346470.1 or DV47_RS05625.
- Carbon dioxide + Water <=> proton + Bicarbonate in the cytoplasm. Carboxylic Acid Dissociation (EC 4.2.1.1), encoded by WP_001887984.1 or DV47_RS10115 or DV47_RS08065 or WP_000387131.1 or WP_000650209.1.
- tRNA-Containing-N7-Methylguanine + S-Adenosyl-L-homocysteine + proton <=> tRNA-Guanine + S-Adenosyl-L-methionine in the cytoplasm. S-Adenosyl-L-Methionine:tRNA Guanine N7-Methyltransferase; (EC 2.1.1.33), encoded by WP_025445161.1 or WP_000278628.1 or WP_001106908.1.
- 2-Hydroxymethylnaphthalene + Nicotinamide adenine dinucleotide <=> 2-Naphthaldehyde + proton + Nicotinamide adenine dinucleotide - reduced in the cytoplasm. alcohol:NAD+ oxidoreductase, encoded by DV47_RS07640.
- 1-Hydroxymethylnaphthalene + Nicotinamide adenine dinucleotide <=> 1-Naphthaldehyde + proton + Nicotinamide adenine dinucleotide - reduced in the cytoplasm. alcohol:NAD+ oxidoreductase, encoded by DV47_RS07640.
- Primary alcohol + Nicotinamide adenine dinucleotide <=> Aldehyde + proton + Nicotinamide adenine dinucleotide - reduced in the cytoplasm. primary_alcohol:NAD+ oxidoreductase, encoded by DV47_RS07640.
- Hydrogen peroxide + methanol => formaldehyde + 2 Water in the cytoplasm. Peroxidase (Multiple Substrates) (EC 1.11.1.21, 1.11.1.6, 1.11.1.7), encoded by WP_000719531.1 or DV47_RS04875 or DV47_RS06675 or WP_000247369.1 or WP_000961655.1.
- Secondary alcohol + Nicotinamide adenine dinucleotide <=> proton + Ketone + Nicotinamide adenine dinucleotide - reduced in the cytoplasm. Secondary_alcohol:NAD+ oxidoreductase, encoded by DV47_RS07640.

Subsystem: Miscellaneous